Cardiolipin Biosynthesis CL(i-16:0/a-17:0/19:0/19:0) (PW436030)

Organism: Mus musculus
Category: Metabolic
Propagated by homology from PW374996

Summary
Cardiolipin (CL) is an important component of the inner mitochondrial membrane where it constitutes about 20% of the total lipid composition. It is essential for the optimal function of numerous enzymes that are involved in mitochondrial energy metabolism (Wikipedia). Cardiolipin biosynthesis occurs mainly in the mitochondria, but there also exists an alternative synthesis route for CDP-diacylglycerol that takes place in the endoplasmic reticulum. This second route may supplement this pathway. All membrane-localized enzymes are coloured dark green in the image. First, dihydroxyacetone phosphate (or glycerone phosphate) from glycolysis is used by the cytosolic enzyme glycerol-3-phosphate dehydrogenase [NAD(+)] to synthesize sn-glycerol 3-phosphate. Second, the mitochondrial outer membrane enzyme glycerol-3-phosphate acyltransferase esterifies an acyl-group to the sn-1 position of sn-glycerol 3-phosphate to form 1-acyl-sn-glycerol 3-phosphate (lysophosphatidic acid or LPA). Third, the enzyme 1-acyl-sn-glycerol-3-phosphate acyltransferase converts LPA into phosphatidic acid (PA or 1,2-diacyl-sn-glycerol 3-phosphate) by esterifying an acyl-group to the sn-2 position of the glycerol backbone. PA is then transferred to the inner mitochondrial membrane to continue cardiolipin synthesis. Fourth, magnesium-dependent phosphatidate cytidylyltransferase catalyzes the conversion of PA into CDP-diacylglycerol. Fifth, CDP-diacylglycerol--glycerol-3-phosphate 3-phosphatidyltransferase synthesizes phosphatidylglycerophosphate (PGP). Sixth, phosphatidylglycerophosphatase and protein-tyrosine phosphatase dephosphorylates PGP to form phosphatidylglycerol (PG). Last, cardiolipin synthase catalyzes the synthesis of cardiolipin by transferring a phosphatidyl group from a second CDP-diacylglycerol to PG. It requires a divalent metal cation cofactor.

Reactions among these elements
1. Dihydroxyacetone phosphate + NADH => Glycerol 3-phosphate + NAD; catalysed by Glycerol-3-phosphate dehydrogenase [NAD(+)], cytoplasmic (Gpd1)

Proteins
Glycerol-3-phosphate dehydrogenase [NAD(+)], cytoplasmic (Gpd1, P13707); Glycerol-3-phosphate dehydrogenase [NAD(+)], cytoplasmic (Gpd1, Q5DTS5); 1-Acyl-sn-glycerol-3-phosphate acyltransferase epsilon (Agpat5, Q9D1E8); 1-acyl-sn-glycerol-3-phosphate acyltransferase epsilon (Agpat5, Q8CGN6); Phosphatidate cytidylyltransferase 2 (Cds2, Q99L43); Phosphatidate cytidylyltransferase 2 (Cds2, Q6NSU1); CDP-diacylglycerol--glycerol-3-phosphate 3-phosphatidyltransferase, mitochondrial (Pgs1, Q8BHF7); CDP-diacylglycerol--glycerol-3-phosphate 3-phosphatidyltransferase, mitochondrial (Pgs1, Q8R4R7); Phosphatidylglycerophosphatase and protein-tyrosine phosphatase 1 (Ptpmt1, Q66GT5); Phosphatidylglycerophosphatase and protein-tyrosine phosphatase 1 (Ptpmt1, Q9D622); Glycerol-3-phosphate acyltransferase; Cardiolipin synthase

Genes in the diagram
Gpam, Crls1

Metabolites
Anteisoheptadecanoyl-CoA; CDP-DG(19:0/19:0); CDP-DG(i-16:0/a-17:0); Coenzyme A; Cytidine monophosphate; Cytidine triphosphate; Dihydroxyacetone phosphate; Glycerol 3-phosphate; Hydrogen Ion; Isohexadecanoyl-CoA; NAD; NADH; PG(16:0/16:0); Phosphate; Pyrophosphate; Water